One subsystem of 1321940.5 (emmamglass/Bacterial_Pathogens_GENRE_Database), a genome-scale metabolic model of Helicobacter pylori UM066: 16 reactions and 11 genes.
The model file names no subsystems; reactions are grouped by the subsystem or pathway that their identifiers have in BiGG, VMH, KEGG or MetaCyc, so a group may be only a fragment of its pathway.
The model names genes by KEGG entries, such as lbj:LBJ_1632. These are probably homologs, not this organism's own genes.

reaction | equation | compartment | EC | gene rule | PMID
Phsophatidyl-L-serine carboxy-lyase | ps_BS + H+ ⇌ Phosphatidylethanolamine + CO2 | cytosol | 4.1.1.65 | lbj:LBJ_1632 or hpyu:K751_07535 | -
Phosphatidylethanolamine 2-acylhydrolase | H2O + Phosphatidylethanolamine ⇌ L-2-Lysophosphatidylethanolamine + Carboxylic acid + H+ | cytosol | 3.1.1.4 | hpyl:HPOK310_0826 or hex:HPF57_0530 | -
Phosphatidylserine 1-acylhydrolase | H2O + ps_BS ⇌ 2-Acyl-sn-glycero-3-phosphoserine + Carboxylic acid + H+ | cytosol | 3.1.1.32 | hpyl:HPOK310_0826 or hex:HPF57_0530 | -
Phosphatidylethanolamine 1-acylhydrolase | H2O + Phosphatidylethanolamine ⇌ L-1-Lysophosphatidylethanolamine + Carboxylic acid + H+ | cytosol | 3.1.1.32 | hpyl:HPOK310_0826 or hex:HPF57_0530 | -
Phosphatidylethanolamine phosphatidohydrolase | H2O + Phosphatidylethanolamine ⇌ H+ + Aminoethanol + 1,2-diacyl-sn-glycerol 3-phosphate | cytosol | 3.1.4.4 | hmr:Hipma_0927 | -
CDPdiacylglycerol phosphatidylhydrolase | CDP-diacylglycerol + H2O ⇌ CMP + 1,2-diacyl-sn-glycerol 3-phosphate + 2 H+ | cytosol | 3.6.1.26 | hpyu:K751_05060 | -
Phosphatidylcholine phosphatidohydrolase | H2O + Lecithin ⇌ Choline + H+ + 1,2-diacyl-sn-glycerol 3-phosphate | cytosol | 3.1.4.4 | hmr:Hipma_0927 | -
CTP:phosphatidate cytidyltransferase | CTP + 1,2-diacyl-sn-glycerol 3-phosphate ⇌ PPi + CDP-diacylglycerol | cytosol | 2.7.7.41 | hpyu:K751_06365 | -
CDPdiacylglycerol:sn-glycerol-3-phosphate 3-phosphatidyltransferase | Glycerol-3-phosphate + CDP-diacylglycerol ⇌ Phosphatidylglycerophosphate + CMP + H+ | cytosol | 2.7.8.5 | hpyu:K751_05300 | -
Phosphatidylglycerophosphate phosphohydrolase | H2O + Phosphatidylglycerophosphate ⇌ Phosphate + Phosphatidylglycerol | cytosol | 3.1.3.27 | hpyu:K751_04330 | -
cardiolipin synthase | 2 Phosphatidylglycerol ⇌ Glycerol + Cardiolipin | cytosol | 2.7.8.- | fne:FSDG_00540 | -
Phosphatidylcholine 2-acylhydrolase | H2O + Lecithin ⇌ Fatty acid + H+ + 2-Lysolecithin | cytosol | 3.1.1.4 | hpyl:HPOK310_0826 or hex:HPF57_0530 | -
Phosphatidylcholine 1-acylhydrolase | H2O + Lecithin ⇌ 3-Lysolecithin + H+ + Fatty acid | cytosol | 3.1.1.32 | hpyl:HPOK310_0826 or hex:HPF57_0530 | -
1.1.1.8-RXN | NAD + Glycerol-3-phosphate ⇌ NADH + H+ + Glycerone-phosphate | cytosol | 1.1.1.8, 1.1.1.94 | hpyu:K751_02630 | -
Glycerol-3-Phosphate Dehydrogenase (Nad(P)+)-(Nadp) | NADP + Glycerol-3-phosphate ⇌ NADPH + H+ + Glycerone-phosphate | cytosol | 1.1.1.94 | hpyu:K751_02630 | -
2,3-bis-(O-phytanyl)-sn-glycerol 1-phosphate:acceptor oxidoreductase | A + (2S)-2,3-bis{[(3R,7R,11R)-3,7,11,15-tetramethylhexadecyl]oxy}propyl phosphate ⇌ 2,3-Bis-O-(geranylgeranyl)glycerol 1-phosphate + AH2 | cytosol | 1.3.99.34 | - | -

Subsystem: Glycerophospholipid metabolism